Tryptophan metabolism in Prevotella enoeca JCM 12259
Subsystem of AGORA 1.03 Prevotella enoeca JCM 12259, a genome-scale metabolic model of Prevotella enoeca JCM 12259. It holds 3 reactions and 2 genes.

1. anthranilate synthase, EC 4.1.3.27
   chorismate + L-glutamine -> anthranilate + L-glutamate(1-) + proton + pyruvate  (cytosol)
   Genes: unknown gene and g.242258.CDS.1722

2. anthranilate synthase 2, EC 4.1.3.27
   chorismate + Ammonium -> anthranilate + Water + proton + pyruvate  (cytosol)
   Genes: unknown gene and g.242258.CDS.1722

3. phosphoribosylanthranilate isomerase, EC 5.3.1.24
   N-(5-Phospho-D-ribosyl)anthranilate <-> 1-(2-Carboxyphenylamino)-1-deoxy-D-ribulose 5-phosphate  (cytosol)
   Genes: g.242258.CDS.1120

Genes: g.242258.CDS.1722, g.242258.CDS.1120